44742.0 (lanl/friendlyNets): genome-scale metabolic model of Desulfovibrio fairfieldensis
File 44742.0.xml in the GitHub repository lanl/friendlyNets.

The model has 1075 reactions, 1068 metabolites and 666 genes. Metabolites by compartment: cytosol 980, extracellular space 88.
The model file names no subsystems; reactions are grouped by the subsystem or pathway that their identifiers have in BiGG, VMH, KEGG or MetaCyc, so a group may be only a fragment of its pathway.

Subsystems (reactions, genes):
- Reactions with no subsystem: 266, 177
- Transport: 102, 99
- Exchange and demand reactions: 91, 0
- Purine metabolism: 61, 39
- Pyrimidine metabolism: 36, 28
- Porphyrin and chlorophyll metabolism: 34, 28
- Fatty acid biosynthesis: 32, 15
- Phenylalanine, tyrosine and tryptophan biosynthesis: 20, 18
- Lipopolysaccharide biosynthesis: 20, 8
- Glycine, serine and threonine metabolism: 18, 24
- Cysteine and methionine metabolism: 17, 18
- Arginine and proline metabolism: 16, 19
- Pantothenate and CoA biosynthesis: 15, 8
- Alanine, aspartate and glutamate metabolism: 15, 27
- Ubiquinone and other terpenoid-quinone biosynthesis: 15, 10
- Nicotinate and nicotinamide metabolism: 14, 15
- Folate biosynthesis: 13, 9
- Lysine biosynthesis: 13, 8
- Glycolysis / Gluconeogenesis: 12, 21
- Terpenoid backbone biosynthesis: 11, 5
- Riboflavin metabolism: 10, 6
- Valine, leucine and isoleucine biosynthesis: 10, 8
- Histidine metabolism: 10, 9
- Citrate cycle (TCA cycle): 9, 14
- Amino sugar and nucleotide sugar metabolism: 9, 9
- Thiamine metabolism: 9, 6
- One carbon pool by folate: 9, 6
- Glyoxylate and dicarboxylate metabolism: 8, 16
- Pentose phosphate pathway: 8, 12
- biotin biosynthesis I: 8, 7
- Fructose and mannose metabolism: 7, 5
- Peptidoglycan biosynthesis: 6, 4
- Streptomycin biosynthesis: 6, 7
- Pyruvate metabolism: 6, 7
- molybdenum cofactor biosynthesis: 6, 8
- Biotin metabolism: 5, 3
- Methane metabolism: 4, 4
- Sulfur metabolism: 4, 4
- Propanoate metabolism: 4, 9
- superpathway of chorismate metabolism: 4, 2
- Pentose and glucuronate interconversions: 3, 3
- beta-Alanine metabolism: 3, 4
- Starch and sucrose metabolism: 3, 3
- Glycerolipid metabolism: 3, 7
- Taurine and hypotaurine metabolism: 3, 3
- Glycerophospholipid metabolism: 3, 3
- Carbon fixation in photosynthetic organisms: 3, 4
- Valine, leucine and isoleucine degradation: 3, 1
- Galactose metabolism: 3, 6
- Nitrogen metabolism: 3, 2
- D-Glutamine and D-glutamate metabolism: 3, 3
- ubiquinol-8 biosynthesis (eukaryotic): 3, 0
- glycine biosynthesis II: 3, 0
- glycerol-3-phosphate to cytochrome bo oxidase electron transfer: 2, 3
- Inositol phosphate metabolism: 2, 1
- Phenylalanine metabolism: 2, 10
- Lipoic acid metabolism: 2, 1
- Lysine degradation: 2, 1
- Glutathione metabolism: 2, 3
- adenosylcobalamin biosynthesis II (aerobic): 2, 1
- D-Alanine metabolism: 2, 5
- Butanoate metabolism: 2, 5
- Vitamin B6 metabolism: 2, 3
- long-chain fatty acid activation: 2, 4
- thiazole biosynthesis II (aerobic bacteria): 2, 2
- bis(guanylyl molybdenum cofactor) biosynthesis: 2, 1
- Lipid A-core biosynthesis (E. coli K-12): 2, 0
- superpathway of fatty acid biosynthesis II (plant): 2, 0
- UDP-N-acetylmuramoyl-pentapeptide biosynthesis III (meso-diaminopimelate containing): 2, 0
- L-methionine biosynthesis I: 2, 0
- sulfide oxidation III (persulfide dioxygenase): 2, 0
- (aminomethyl)phosphonate degradation: 1, 1
- Tyrosine metabolism: 1, 1
- Cyanoamino acid metabolism: 1, 1
- Phosphonate and phosphinate metabolism: 1, 1
- L-lysine biosynthesis I: 1, 1
- superoxide radicals degradation: 1, 1
- Aminoacyl-tRNA biosynthesis: 1, 1
- rubber biosynthesis: 1, 1
- glycerol degradation V: 1, 1
- ATP biosynthesis: 1, 10
- phenylmercury acetate degradation: 1, 1
- aerobic respiration I (cytochrome c): 1, 4
- Selenocompound metabolism: 1, 1
- Benzoate degradation: 1, 1
- Aminobenzoate degradation: 1, 1
- 9-decynoate biosynthesis: 1, 2
- sedoheptulose bisphosphate bypass: 1, 1
- thiamine diphosphate biosynthesis I (E. coli): 1, 1
- cytidylyl molybdenum cofactor biosynthesis: 1, 1
- prenylated FMNH2 biosynthesis: 1, 1
- biotin biosynthesis II: 1, 1
- thiazole biosynthesis I (facultative anaerobic bacteria): 1, 2
- guanylyl molybdenum cofactor biosynthesis: 1, 1
- reductive acetyl coenzyme A pathway I (homoacetogenic bacteria): 1, 1
- pyruvate fermentation to acetate and lactate I: 1, 1
- bis(tungstenpterin) cofactor biosynthesis: 1, 2
- methylerythritol phosphate pathway I: 1, 1
- superpathway of menaquinol-8 biosynthesis II: 1, 1
- glycogen degradation I: 1, 1
- Tryptophan metabolism: 1, 0
- L-lysine degradation VII: 1, 0
- superpathway of (Kdo)2-lipid A biosynthesis: 1, 0
- pyridoxal 5'-phosphate biosynthesis II: 1, 0
- fatty acid elongation -- saturated: 1, 0
- mixed acid fermentation: 1, 0
- L-cysteine degradation II: 1, 0
- sulfur oxidation II (Fe+3-dependent): 1, 0

Biomass reaction biomass: 0.00280616 Mn2+ + 0.0250106 core oligosaccharide lipid A + 0.00280616 Ca2+ + 0.0311453 Stearoylcardiolipin (B. subtilis) + 0.00280616 Cl- + 0.00280616 Calomide + 0.00280616 Tetrahydrofolate + 0.00280616 Ubiquinone-8 + 0.00280616 Heme + 0.00280616 Fe2+ + 0.0250106 Peptidoglycan polymer (n subunits) + 0.00280616 Menaquinone 8 + 0.00280616 Riboflavin + 0.00280616 NAD + 0.00280616 Siroheme + 40.1102 ATP + 0.219088 L-Glutamate + 0.0908319 UTP + 0.00280616 FMN + 0.00280616 Spermidine + 0.00280616 CoA + 0.0311453 phosphatidylethanolamine dioctadecanoyl + 0.0311453 Phosphatidylglycerol dioctadecanoyl + 0.00280616 Sulfate + 0.427934 L-Alanine + DNA replication + 0.00280616 Zn2+ + 0.211073 L-Threonine + 0.00280616 10-Formyltetrahydrofolate + 0.00280616 Pyridoxal phosphate + 0.00280616 BIOT + 0.00280616 ACP + 0.246697 L-Arginine + 0.00280616 S-Adenosyl-L-methionine + 0.0157642 TTP + Protein biosynthesis + 0.135407 GTP + 0.375389 L-Leucine + 0.00280616 GSH + 0.00280616 Co2+ + 0.00280616 Cu2+ + 0.200831 L-Aspartate + 0.184355 L-Proline + 0.0841036 CTP + 0.00280616 2-Demethylmenaquinone 8 + 0.241799 L-Isoleucine + 0.219088 L-Glutamine + 0.00280616 NADP + 0.00280616 5-Methyltetrahydrofolate + 0.50987 Glycine + 0.154519 L-Phenylalanine + RNA transcription + 0.00280616 Putrescine + 0.0162769 dCTP + 0.200831 L-Asparagine + 0.127801 L-Methionine + 0.00280616 UDP-N-acetylglucosamine + 0.0157642 dATP + 0.352233 L-Valine + 0.0250106 Bactoprenyl diphosphate + 0.120677 L-Tyrosine + 0.0472019 L-Tryptophan + 0.0162769 dGTP + 0.00280616 fe3 + 0.0761465 L-Cysteine + 0.00280616 TPP + 0.0792636 L-Histidine + 35.5403 H2O + 0.00280616 FAD + 0.179456 L-Serine + 0.00280616 K+ + 0.285438 L-Lysine + 0.00280616 Mg => Biomass + 0.00280616 apo-ACP + 40 ADP + 40 H+ + 0.4846 PPi + 39.9972 Phosphate + 0.00280616 Dimethylbenzimidazole + 0.0250106 Peptidoglycan polymer (n-1 subunits) + 0.00280616 Cobinamide